One subsystem of MD3 (SystemsBioinformatics/pub-data), a genome-scale metabolic model of Pseudomonas putida KT2440: 20 reactions and 24 genes.

1. 3-deoxy-D-arabino-heptulosonate 7-phosphate synthetase, EC 2.5.1.54
   D-Erythrose 4-phosphate + H2O + Phosphoenolpyruvate -> 2-Dehydro-3-deoxy-D-arabino-heptonate 7-phosphate + Phosphate  (cytosol)
   Genes: PP_3080 or PP_2324
   KEGG R01826; MetaNetX MNXR97218

2. 3-dehydroquinate synthase, EC 4.2.3.4
   2-Dehydro-3-deoxy-D-arabino-heptonate 7-phosphate -> 3-Dehydroquinate + Phosphate  (cytosol)
   Genes: PP_5078
   KEGG R03083; MetaNetX MNXR97447

3. 3-dehydroquinate dehydratase, irreversible, EC 4.2.1.10
   3-Dehydroquinate <-> 3-Dehydroshikimate + H2O  (cytosol)
   Genes: PP_2407 or PP_3003 or PP_0560
   KEGG R03084; MetaNetX MNXR97449

4. Shikimate dehydrogenase, EC 1.1.1.25, 1.1.1.282
   3-Dehydroshikimate + H+ + Nicotinamide adenine dinucleotide phosphate - reduced <-> Nicotinamide adenine dinucleotide phosphate + Shikimate  (cytosol)
   Genes: PP_0074 or PP_3002
   KEGG R02413; MetaNetX MNXR104378

5. Shikimate kinase, EC 2.7.1.71
   ATP + Shikimate -> ADP + H+ + Shikimate 5-phosphate  (cytosol)
   Genes: PP_5079
   KEGG R02412; MetaNetX MNXR104379

6. 3-phosphoshikimate 1-carboxyvinyltransferase, EC 2.5.1.19
   Phosphoenolpyruvate + Shikimate 5-phosphate <-> 5-O-(1-Carboxyvinyl)-3-phosphoshikimate + Phosphate  (cytosol)
   Genes: PP_1770
   KEGG R03460; MetaNetX MNXR103226

7. Chorismate synthase, EC 4.2.3.5
   5-O-(1-Carboxyvinyl)-3-phosphoshikimate -> Chorismate + Phosphate  (cytosol)
   Genes: PP_1830
   KEGG R01714; MetaNetX MNXR96709

8. Anthranilate synthase, EC 4.1.3.27
   Chorismate + L-Glutamine -> Anthranilate + L-Glutamate + H+ + Pyruvate  (cytosol)
   Genes: PP_0417 and PP_0420
   KEGG R00986; MetaNetX MNXR95843

9. Anthranilate phosphoribosyltransferase, EC 2.4.2.18
   Anthranilate + 5-Phospho-alpha-D-ribose 1-diphosphate -> Diphosphate + N-(5-Phospho-D-ribosyl)anthranilate  (cytosol)
   Genes: PP_0421
   KEGG R01073; MetaNetX MNXR95842

10. Phosphoribosylanthranilate isomerase (irreversible), EC 5.3.1.24
   N-(5-Phospho-D-ribosyl)anthranilate <-> 1-(2-Carboxyphenylamino)-1-deoxy-D-ribulose 5-phosphate  (cytosol)
   Genes: PP_1995
   KEGG R03509; MetaNetX MNXR103156

11. Indole-3-glycerol-phosphate synthase, EC 4.1.1.48
   1-(2-Carboxyphenylamino)-1-deoxy-D-ribulose 5-phosphate + H+ -> C'-(3-Indolyl)-glycerol 3-phosphate + CO2 + H2O  (cytosol)
   Genes: PP_0422
   KEGG R03508; MetaNetX MNXR100814

12. Tryptophan synthase (indoleglycerol phosphate), EC 4.2.1.20
   C'-(3-Indolyl)-glycerol 3-phosphate + L-Serine <-> Glyceraldehyde 3-phosphate + H2O + L-Tryptophan  (cytosol)
   Genes: PP_0082 and PP_0083
   KEGG R02722; MetaNetX MNXR104343

13. Tryptophan synthase (indoleglycerol phosphate), EC 4.1.2.8, 4.2.1.20
   C'-(3-Indolyl)-glycerol 3-phosphate <-> Glyceraldehyde 3-phosphate + Indole  (cytosol)
   Genes: PP_0082
   KEGG R02340; MetaNetX MNXR99889

14. Tryptophan synthase (indole), EC 4.2.1.122, 4.2.1.20
   Indole + L-Serine -> H2O + L-Tryptophan  (cytosol)
   Genes: PP_0083
   KEGG R00674; MetaNetX MNXR104946

15. Phenylalanine transaminase, EC 2.6.1.1, 2.6.1.42, 2.6.1.5, 2.6.1.57, 2.6.1.58, 2.6.1.9
   2-Oxoglutarate + L-Phenylalanine <-> L-Glutamate + Phenylpyruvate  (cytosol)
   Genes: PP_3590 or PP_1972
   KEGG R00694; MetaNetX MNXR102631

16. Chorismate mutase, EC 5.4.99.5
   Chorismate -> Prephenate  (cytosol)
   Genes: PP_1769
   KEGG R01715; MetaNetX MNXR96708

17. Prephenate dehydrogenase, EC 1.3.1.12
   Nicotinamide adenine dinucleotide + Prephenate -> 3-(4-Hydroxyphenyl)pyruvate + CO2 + Nicotinamide adenine dinucleotide - reduced  (cytosol)
   Genes: PP_1770
   KEGG R01728; MetaNetX MNXR103121

18. Prephenate dehydratase, EC 4.2.1.51, 4.2.1.91
   H+ + Prephenate -> CO2 + H2O + Phenylpyruvate  (cytosol)
   Genes: PP_1769
   KEGG R01373; MetaNetX MNXR103123

19. Phenylalanyl-tRNA synthetase, EC 6.1.1.20
   ATP + L-Phenylalanine + TRNA(Phe) -> AMP + L-Phenylalanyl-tRNA(Phe) + Diphosphate  (cytosol)
   Genes: PP_2469 and PP_2470
   KEGG R03660; MetaNetX MNXR102634

20. Tyrosyl-tRNA synthetase, EC 6.1.1.1
   ATP + TRNA(Tyr) + L-Tyrosine -> AMP + Diphosphate + L-Tyrosyl-tRNA(Tyr)  (cytosol)
   Genes: PP_0436
   KEGG R02918; MetaNetX MNXR105001

Subsystem: Phenylalanine Tyrosine Tryptophan Biosynthesis